# Biosynthesis of cofactors - Amylolactobacillus amylophilus
KEGG pathway lah01240
Organism: Amylolactobacillus amylophilus (Prokaryotes > Bacteria > Bacilli > Amylolactobacillus)
The steps and any description are KEGG's general ones. This genome's genes are matched to them by orthology.
Class: Pathway map

Coenzyme A biosynthesis, pantothenate => CoA (module M00120, complete in this genome):
(1) Pantothenate => D-4'-Phosphopantothenate. ATP + Pantothenate <=> ADP + D-4'-Phosphopantothenate (R03018, EC 2.7.1.33). Catalysed by type I pantothenate kinase: LA20533_05510.
(2) D-4'-Phosphopantothenate => (R)-4'-Phosphopantothenoyl-L-cysteine. CTP + D-4'-Phosphopantothenate + L-Cysteine <=> CMP + Diphosphate + (R)-4'-Phosphopantothenoyl-L-cysteine (R04231, EC 6.3.2.5). Catalysed by phosphopantothenoylcysteine decarboxylase / phosphopantothenate---cysteine ligase: LA20533_02860.
(3) (R)-4'-Phosphopantothenoyl-L-cysteine => Pantetheine 4'-phosphate. (R)-4'-Phosphopantothenoyl-L-cysteine <=> Pantetheine 4'-phosphate + CO2 (R03269, EC 4.1.1.36). Catalysed by phosphopantothenoylcysteine decarboxylase / phosphopantothenate---cysteine ligase: LA20533_02860.
(4) Pantetheine 4'-phosphate => Dephospho-CoA. ATP + Pantetheine 4'-phosphate <=> Diphosphate + Dephospho-CoA (R03035, EC 2.7.7.3). Catalysed by pantetheine-phosphate adenylyltransferase: LA20533_07680.
(5) Dephospho-CoA => CoA. ATP + Dephospho-CoA <=> ADP + CoA (R00130, EC 2.7.1.24). Catalysed by dephospho-CoA kinase: LA20533_01055.

C1-unit interconversion, prokaryotes (module M00140, complete in this genome):
(1) Tetrahydrofolate => 5,10-Methylenetetrahydrofolate. 5,10-Methylenetetrahydrofolate + Glycine + H2O <=> Tetrahydrofolate + L-Serine (R00945, EC 2.1.2.1). Catalysed by glycine hydroxymethyltransferase: glyA (LA20533_07305).
(2) 5,10-Methylenetetrahydrofolate <=> 5,10-Methenyltetrahydrofolate. 5,10-Methylenetetrahydrofolate + NADP+ <=> 5,10-Methenyltetrahydrofolate + NADPH (R01220, EC 1.5.1.5). Catalysed by methylenetetrahydrofolate dehydrogenase (NADP+) / methenyltetrahydrofolate cyclohydrolase: LA20533_00750.
(3) 5,10-Methenyltetrahydrofolate <=> 10-Formyltetrahydrofolate. 5,10-Methenyltetrahydrofolate + H2O <=> 10-Formyltetrahydrofolate + H+ (R01655, EC 3.5.4.9). Catalysed by methylenetetrahydrofolate dehydrogenase (NADP+) / methenyltetrahydrofolate cyclohydrolase: LA20533_00750.
(4) 10-Formyltetrahydrofolate => Tetrahydrofolate. Tetrahydrofolate + Formate + ATP <=> ADP + Orthophosphate + 10-Formyltetrahydrofolate (R00943, EC 6.3.4.3). Catalysed by formate--tetrahydrofolate ligase: LA20533_02190.

De novo pyrimidine biosynthesis, glutamine (+ PRPP) => UMP (module M00051, partly present):
(1) L-Glutamine => Carbamoyl phosphate. 2 ATP + L-Glutamine + HCO3- + H2O <=> 2 ADP + Orthophosphate + L-Glutamate + Carbamoyl phosphate (R00575, EC 6.3.5.5). Catalysed by carbamoyl-phosphate synthase large subunit: LA20533_08030; carbamoyl-phosphate synthase small subunit: LA20533_08035.
(2) Carbamoyl phosphate => N-Carbamoyl-L-aspartate. Reaction R01397. No gene is listed for this step.
(3) N-Carbamoyl-L-aspartate => (S)-Dihydroorotate. Reaction R01993. No gene is listed for this step.
(4) (S)-Dihydroorotate => Orotate. (S)-Dihydroorotate + NAD+ <=> Orotate + H+ + NADH (R01869, EC 1.3.1.14). Catalysed by dihydroorotate dehydrogenase (NAD+) catalytic subunit: LA20533_04660.
(5) Orotate + 5-Phospho-alpha-D-ribose 1-diphosphate => Orotidine 5'-phosphate. Orotidine 5'-phosphate + Diphosphate <=> Orotate + 5-Phospho-alpha-D-ribose 1-diphosphate (R01870, EC 2.4.2.10). Catalysed by orotate phosphoribosyltransferase: LA20533_04610, LA20533_05025.
(6) Orotidine 5'-phosphate => UMP. Orotidine 5'-phosphate <=> UMP + CO2 (R00965, EC 4.1.1.23). Catalysed by orotidine-5'-phosphate decarboxylase: LA20533_05020.

Adenine ribonucleotide biosynthesis, IMP => ADP,ATP (module M00049, partly present):
(1) IMP => N6-(1,2-Dicarboxyethyl)-AMP. GTP + IMP + L-Aspartate <=> GDP + Orthophosphate + N6-(1,2-Dicarboxyethyl)-AMP (R01135, EC 6.3.4.4). Catalysed by adenylosuccinate synthase: LA20533_03835.
(2) N6-(1,2-Dicarboxyethyl)-AMP => AMP. N6-(1,2-Dicarboxyethyl)-AMP <=> Fumarate + AMP (R01083, EC 4.3.2.2). Catalysed by adenylosuccinate lyase: LA20533_03830.
(3) AMP => ADP. ATP + AMP <=> 2 ADP (R00127, EC 2.7.4.3). Catalysed by adenylate kinase: LA20533_02360.
(4) ADP => ATP. Reaction R00331. No gene is listed for this step.

Pyrimidine ribonucleotide biosynthesis, UMP => UDP/UTP,CDP/CTP (module M00052, partly present):
(1) UMP <=> UDP. ATP + UMP <=> ADP + UDP (R00158, EC 2.7.4.22). Catalysed by uridylate kinase: LA20533_00415.
(2) UDP <=> UTP. Reaction R00156. No gene is listed for this step.
(3) UTP => CTP. ATP + UTP + Ammonia <=> ADP + Orthophosphate + CTP (R00571, EC 6.3.4.2). Catalysed by CTP synthase: LA20533_02655. Alternatively: ATP + UTP + L-Glutamine + H2O <=> ADP + Orthophosphate + CTP + L-Glutamate (R00573, EC 6.3.4.2). Catalysed by CTP synthase: LA20533_02655.
(4) CTP <=> CDP. Reaction R00570. No gene is listed for this step.

Further reactions:
- L-Glutamate => L-Glutamyl-tRNA(Glu). tRNA(Glu) + L-Glutamate + ATP <=> L-Glutamyl-tRNA(Glu) + Diphosphate + AMP (R05578, EC 6.1.1.24). Catalysed by nondiscriminating glutamyl-tRNA synthetase: LA20533_01955.
- 3-Ketoglutaryl-[acp] methyl ester => 3-Hydroxyglutaryl-[acp] methyl ester. 3-Ketoglutaryl-[acp] methyl ester + NADPH + H+ <=> 3-Hydroxyglutaryl-[acp] methyl ester + NADP+ (R10116, EC 1.1.1.100). Catalysed by 3-oxoacyl-[acyl-carrier protein] reductase: LA20533_06575.
- 3-Ketopimeloyl-[acp] methyl ester => 3-Hydroxypimeloyl-[acp] methyl ester. 3-Ketopimeloyl-[acp] methyl ester + NADPH + H+ <=> 3-Hydroxypimeloyl-[acp] methyl ester + NADP+ (R10120, EC 1.1.1.100). Catalysed by 3-oxoacyl-[acyl-carrier protein] reductase: LA20533_06575.
- Riboflavin => FMN. ATP + Riboflavin <=> ADP + FMN (R00549, EC 2.7.1.26). Catalysed by riboflavin kinase / FMN adenylyltransferase: LA20533_00340.
- FMN => FAD. ATP + FMN <=> Diphosphate + FAD (R00161, EC 2.7.7.2). Catalysed by riboflavin kinase / FMN adenylyltransferase: LA20533_00340.
- Adenylyl-[sulfur-carrier protein] => Thiocarboxy-[sulfur-carrier protein]. [Enzyme]-S-sulfanylcysteine + Adenylyl-[sulfur-carrier protein] + Reduced acceptor <=> AMP + Thiocarboxy-[sulfur-carrier protein] + [Enzyme]-cysteine + Acceptor (R07461, EC 2.8.1.4). Catalysed by tRNA uracil 4-sulfurtransferase: LA20533_07430.
- 4-Amino-2-methyl-5-(phosphooxymethyl)pyrimidine => 4-Amino-5-hydroxymethyl-2-methylpyrimidine diphosphate. ATP + 4-Amino-2-methyl-5-(phosphooxymethyl)pyrimidine <=> ADP + 4-Amino-5-hydroxymethyl-2-methylpyrimidine diphosphate (R04509, EC 2.7.4.7). Catalysed by hydroxymethylpyrimidine/phosphomethylpyrimidine kinase: LA20533_04670.
- 1,4-Dihydroxy-2-naphthoate + all-trans-Polyprenyl diphosphate => Demethylmenaquinol. all-trans-Polyprenyl diphosphate + 1,4-Dihydroxy-2-naphthoate <=> Demethylmenaquinol + Diphosphate + CO2 (R10757, EC 2.5.1.74). Catalysed by 1,4-dihydroxy-2-naphthoate polyprenyltransferase: LA20533_02920, LA20533_04330.
- Cob(II)yrinate a,c diamide => Adenosyl cobyrinate a,c diamide. 2 ATP + 2 Cob(II)yrinate a,c diamide + [Reduced NADPH---hemoprotein reductase] <=> 2 Triphosphate + 2 Adenosyl cobyrinate a,c diamide + [Oxidized NADPH---hemoprotein reductase] (R12184, EC 2.5.1.17). Catalysed by cob(I)alamin adenosyltransferase: LA20533_03850.
- Nicotinate D-ribonucleotide => Deamino-NAD+. ATP + Nicotinate D-ribonucleotide <=> Diphosphate + Deamino-NAD+ (R03005, EC 2.7.7.18). Catalysed by nicotinate-nucleotide adenylyltransferase: nadD (LA20533_00985).
- Deamino-NAD+ => NAD+. ATP + Deamino-NAD+ + Ammonia <=> AMP + Diphosphate + NAD+ (R00189, EC 6.3.1.5). Catalysed by NAD+ synthase: LA20533_06120.
- D-Fructose 6-phosphate => D-Mannose 6-phosphate. D-Mannose 6-phosphate <=> D-Fructose 6-phosphate (R00772, EC 5.3.1.8). Catalysed by mannose-6-phosphate isomerase: LA20533_07045.
- Dihydropteroate => Dihydrofolate. ATP + Dihydropteroate + L-Glutamate <=> ADP + Orthophosphate + Dihydrofolate (R02237, EC 6.3.2.12, 6.3.2.17). Catalysed by dihydrofolate synthase / folylpolyglutamate synthase: LA20533_07440.
- Dihydrofolate <=> Tetrahydrofolate. Tetrahydrofolate + NAD+ <=> Dihydrofolate + NADH + H+ (R00936, EC 1.5.1.3). Catalysed by dihydrofolate reductase: LA20533_07915.
- Dihydrofolate <=> Tetrahydrofolate. Tetrahydrofolate + NADP+ <=> Dihydrofolate + NADPH + H+ (R00939, EC 1.5.1.3). Catalysed by dihydrofolate reductase: LA20533_07915.
- D-Glucose 1-phosphate => UDP-glucose. UTP + D-Glucose 1-phosphate <=> Diphosphate + UDP-glucose (R00289, EC 2.7.7.9). Catalysed by UTP--glucose-1-phosphate uridylyltransferase: LA20533_06340.
- 2-Dehydropantoate => (R)-Pantoate. (R)-Pantoate + NADP+ <=> 2-Dehydropantoate + NADPH + H+ (R02472, EC 1.1.1.169). Catalysed by 2-dehydropantoate 2-reductase: LA20533_02195.
- Thiamine => Thiamin diphosphate. ATP + Thiamine <=> AMP + Thiamin diphosphate (R00619, EC 2.7.6.2). Catalysed by thiamine pyrophosphokinase: LA20533_00665.
- Dihydrolipoylprotein => Enzyme N6-(dihydrolipoyl)lysine. Dihydrolipoylprotein + Lipoyl-carrier protein E2 <=> Glycine cleavage system H + Enzyme N6-(dihydrolipoyl)lysine (R12432, EC 2.3.1.204). Catalysed by lipoyl-[GcvH]:protein N-lipoyltransferase: LA20533_02670.
- L-Glutamate => gamma-L-Glutamyl-L-cysteine. ATP + L-Glutamate + L-Cysteine <=> ADP + Orthophosphate + gamma-L-Glutamyl-L-cysteine (R00894, EC 6.3.2.2). Catalysed by glutamate---cysteine ligase: LA20533_05730.
- NAD+ => NADP+. ATP + NAD+ <=> ADP + NADP+ (R00104, EC 2.7.1.23). Catalysed by NAD+ kinase: LA20533_06510.
- Dihydrofolate <=> Folate. Dihydrofolate + NAD+ <=> Folate + NADH + H+ (R02235, EC 1.5.1.3). Catalysed by dihydrofolate reductase: LA20533_07915.
- Folate => Tetrahydrofolate. Tetrahydrofolate + 2 NAD+ <=> Folate + 2 NADH + 2 H+ (R00937, EC 1.5.1.3). Catalysed by dihydrofolate reductase: LA20533_07915.
- Tetrahydrofolate <=> THF-L-glutamate. ATP + Tetrahydrofolate + L-Glutamate <=> ADP + Orthophosphate + THF-L-glutamate (R00942, EC 6.3.2.17). Catalysed by dihydrofolate synthase / folylpolyglutamate synthase: LA20533_07440.
- Folate => Tetrahydrofolate. Tetrahydrofolate + 2 NADP+ <=> Folate + 2 NADPH + 2 H+ (R00940, EC 1.5.1.3). Catalysed by dihydrofolate reductase: LA20533_07915.
- Dihydrofolate <=> Folate. Dihydrofolate + NADP+ <=> Folate + NADPH + H+ (R02236, EC 1.5.1.3). Catalysed by dihydrofolate reductase: LA20533_07915.
- 4-Amino-5-hydroxymethyl-2-methylpyrimidine => 4-Amino-2-methyl-5-(phosphooxymethyl)pyrimidine. ATP + 4-Amino-5-hydroxymethyl-2-methylpyrimidine <=> ADP + 4-Amino-2-methyl-5-(phosphooxymethyl)pyrimidine (R03471, EC 2.7.1.49). Catalysed by hydroxymethylpyrimidine/phosphomethylpyrimidine kinase: LA20533_04670.
- Enzyme N6-(dihydrolipoyl)lysine <=> Enzyme N6-(lipoyl)lysine. Enzyme N6-(dihydrolipoyl)lysine + NAD+ <=> Enzyme N6-(lipoyl)lysine + NADH + H+ (R07618, EC 1.8.1.4). Catalysed by dihydrolipoyl dehydrogenase: LA20533_07650.
- L-Methionine => S-Adenosyl-L-methionine. Orthophosphate + Diphosphate + S-Adenosyl-L-methionine <=> ATP + L-Methionine + H2O (R00177, EC 2.5.1.6). Catalysed by S-adenosylmethionine synthetase: LA20533_01210.
- Nicotinate => Nicotinate D-ribonucleotide. Nicotinate D-ribonucleotide + Diphosphate + ADP + Orthophosphate <=> Nicotinate + 5-Phospho-alpha-D-ribose 1-diphosphate + ATP + H2O + H+ (R01724, EC 6.3.4.21). Catalysed by nicotinate phosphoribosyltransferase: LA20533_06115.
- Cob(I)alamin => Cobamide coenzyme. ATP + Cob(I)alamin <=> Triphosphate + Cobamide coenzyme (R01492, EC 2.5.1.17). Catalysed by cob(I)alamin adenosyltransferase: LA20533_03850.
- L-Cysteine => [Enzyme]-S-sulfanylcysteine. [Enzyme]-cysteine + L-Cysteine <=> [Enzyme]-S-sulfanylcysteine + L-Alanine (R07460, EC 2.8.1.7). Catalysed by cysteine desulfurase: LA20533_07425, LA20533_07580.
- Octanoic acid => [Lipoyl-carrier protein E2]-N6-octanoyl-L-lysine. ATP + Octanoic acid + Lipoyl-carrier protein E2 <=> [Lipoyl-carrier protein E2]-N6-octanoyl-L-lysine + AMP + Diphosphate (R12429, EC 6.3.1.20). Catalysed by lipoate---protein ligase: LA20533_03820, LA20533_08075.
- 7,8-Dihydrobiopterin => Tetrahydrobiopterin. Tetrahydrobiopterin + NADP+ <=> 7,8-Dihydrobiopterin + NADPH + H+ (R11765, EC 1.5.1.3). Catalysed by dihydrofolate reductase: LA20533_07915.
- THF-polyglutamate <=> THF-polyglutamate. ATP + THF-polyglutamate(n) + L-Glutamate <=> ADP + Orthophosphate + THF-polyglutamate(n+1) (R04241, EC 6.3.2.17). Catalysed by dihydrofolate synthase / folylpolyglutamate synthase: LA20533_07440.

Modules complete in this genome:
- C1-unit interconversion, prokaryotes (M00140)
- Coenzyme A biosynthesis, pantothenate => CoA (M00120)
